ubiquinol-8 biosynthesis (eukaryotic) in Citrobacter portucalensis
Subsystem of Citrobacter_portucalensis_Metacyc (JunGeng/Microbiota-D3), a genome-scale metabolic model of Citrobacter portucalensis. It holds 6 reactions and 6 genes.

- chorismate -> 4-Hydroxybenzoate + pyruvate in the system. chorismate lyase (EC 4.1.3.40), encoded by WP_003826587.1.
- 4-Hydroxybenzoate + all-trans-octaprenyl diphosphate -> 3-octaprenyl-4-hydroxybenzoate + diphosphate in the system. 4-hydroxybenzoate octaprenyltransferase (EC 2.5.1.39), encoded by WP_003826589.1.
- 2-methoxy-6-(all-trans-octaprenyl)phenol + NADPH + oxygen + H+ -> NADP+ + 2-methoxy-6-all trans-octaprenyl-1,4-benzoquinol + H2O in the system. 2-methoxy-6-(all-trans-octaprenyl)phenol 4-hydroxylase;2-octaprenyl-6-methoxyphenol hydroxylase, encoded by WP_032944902.1.
- 2-methoxy-6-all trans-octaprenyl-1,4-benzoquinol + S-Adenosyl-L-methionine -> S-adenosyl-L-homocysteine + 6-methoxy-3-methyl-2-all-trans-octaprenyl-1,4-benzoquinol + H+ in the system. 2-octaprenyl-6-methoxy-1,4-benzoquinone methylase (EC 2.1.1.201), encoded by ubiE.
- A(H2) + 6-methoxy-3-methyl-2-all-trans-octaprenyl-1,4-benzoquinol + oxygen -> an oxidized electron carrier + 3-demethylubiquinol-8 + H2O in the system. 2-octaprenyl-3-methyl-6-methoxy-1,4-benzoquinol hydroxylase;5-demethoxyubiquinol-8 5-hydroxylase (EC 1.14.99.60), encoded by WP_079934609.1.
- 3-demethylubiquinol-8 + S-Adenosyl-L-methionine -> S-adenosyl-L-homocysteine + ubiquinol-8 + H+ in the system. 3-demethylubiquinone-8 3-O-methyltransferase (EC 2.1.1.64), encoded by WP_048234860.1.

Genes: WP_048234860.1, WP_003826587.1, WP_003826589.1, ubiE, WP_032944902.1, WP_079934609.1